1450520.3 (emmamglass/ProbioticsAndWomensHealth): Riboflavin metabolism
Organism: Corynebacterium diphtheriae bv. mitis str. ISS 3319
10 reactions and 10 genes.
The model file names no subsystems; reactions are grouped by the subsystem or pathway that their identifiers have in BiGG, VMH, KEGG or MetaCyc, so a group may be only a fragment of its pathway.
Identifiers like cdip:ERS451417_01317 are KEGG genes, often of other species, which seem to stand in for this genome's matching genes.

reaction | equation | compartment | EC | gene rule | PMID
3,4-Dihydroxy-2-butanone 4-phosphate synthase | D-Ribulose5-phosphate -> 3-4-dihydroxy-2-butanone4-phosphate + Formate + H+ | cytosol | 4.1.99.12 | cdip:ERS451417_01317 | -
5-amino-6-(D-ribitylamino)uracil butanedionetransferase | 4--1-D-Ribitylamino-5-aminouracil + 3-4-dihydroxy-2-butanone4-phosphate -> 6-7-Dimethyl-8--1-D-ribityllumazine + 2 H2O + Phosphate + H+ | cytosol | 2.5.1.78 | cdi:DIP1316 | -
6,7-Dimethyl-8-(1-D-ribityl)lumazine:6,7-dimethyl-8-(1-D-ribityl) | H+ + 2 6-7-Dimethyl-8--1-D-ribityllumazine -> Riboflavin + 4--1-D-Ribitylamino-5-aminouracil | cytosol | 2.5.1.9 | cds:CDC7B_1312 | -
ATP:riboflavin 5'-phosphotransferase | ATP + Riboflavin <-> ADP + FMN | cytosol | 2.7.1.26 | cds:CDC7B_1473 or sbr:SY1_23010 | -
ATP:FMN adenylyltransferase | ATP + FMN -> PPi + FAD | cytosol | 2.7.7.2 | cds:CDC7B_1473 or sbr:SY1_23010 | -
Fmn Hydrolase | H2O + FMN -> Phosphate + H+ + Riboflavin | cytosol | 3.1.3.-, 3.1.3.102, 3.1.3.2 | lrn:CMV25_05740 or erm:EYR00_04730 | -
GTP 7,8-8,9-dihydrolase (diphosphate-forming) | 3 H2O + GTP -> 2,5-Diamino-6-(5'-phosphoribosylamino)-4-pyrimidineone + PPi + Formate + 3 H+ | cytosol | 3.5.4.25 | cdip:ERS451417_01317 | -
2,5-Diamino-6-hydroxy-4-(5-phosphoribosylamino)-pyrimidine 2-aminohydrolase | H2O + H+ + 2,5-Diamino-6-(5'-phosphoribosylamino)-4-pyrimidineone -> 5-Amino-6--5-phosphoribosylaminouracil + NH3 | cytosol | 3.5.4.26 | cdip:ERS451417_01319 | -
5-Amino-6-(5-Phosphoribitylamino)Uracil:Nadp+ 1'-Oxidoreductase | NADP + 5-Amino-6--5-phosphoribitylaminouracil <-> NADPH + H+ + 5-Amino-6--5-phosphoribosylaminouracil | cytosol | 1.1.1.193 | cdip:ERS451417_01319 or sco:SCO6058 | -
5-amino-6-(5-phosphoribitylamino)uracil phosphatase | 5-Amino-6--5-phosphoribitylaminouracil + H2O -> 4--1-D-Ribitylamino-5-aminouracil + Phosphate | cytosol | 3.1.3.-, 3.1.3.104 | tdf:H9L22_12865 or lrn:CMV25_05740 or erm:EYR00_04730 | -